Pyrimidine catabolism in Escherichia coli MP021017 12
Subsystem of AGORA2 Escherichia coli MP021017 12, a genome-scale metabolic model of Escherichia coli MP021017 12, version 2.01. It holds 16 reactions and 18 genes.

1. ATP:2-deoxy-5-hydroxymethylcytidine-5-diphosphate phosphotransferase (2DOHMC5DPT)
   2-Deoxy-5-hydroxymethylcytidine-5-diphosphate + ATP <=> 2-Deoxy-5-hydroxymethylcytidine-5-triphosphate + ADP  (cytosol)
   Genes: WP_000963837.1

2. Cytosine Deaminase (CSND), EC 3.5.4.1
   cytosine + H2O + H+ => Ammonium + uracil  (cytosol)
   Genes: WP_001408390.1 or ECMP02101712_RS21550

3. Pyrimidine-Nucleoside Phosphorylase (Uracil) (PYNP2r), EC 2.4.2.2, 2.4.2.3
   phosphate + Uridine <=> alpha-D-Ribose 1-phosphate + uracil  (cytosol)
   Genes: ECMP02101712_RS04335 or WP_000045177.1

4. dCTP aminohydrolase (dUMP-forming) (DCTPAH)
   dCTP + 2 H2O => dUMP + Ammonium + Diphosphate  (cytosol)
   Genes: WP_000553555.1 or ECMP02101712_RS12775

5. 5-Nucleotidase (dUMP) (NTD1), EC 3.1.3.5, 3.1.3.89
   dUMP + H2O => Deoxyuridine + phosphate  (cytosol)
   Genes: ECMP02101712_RS20845 or ECMP02101712_RS10015

6. Dihydropyrimidinase (5, 6-Dihydrouracil) (DHPM1), EC 3.5.2.2
   5,6-dihydrouracil + H2O => N-carbamoyl-beta-alaninate + H+  (cytosol)
   Genes: ECMP02101712_RS02765

7. Dihydropyrimidinase (Dihydrothymine) (DHPM2), EC 3.5.2.2
   5,6-dihydrothymine + H2O => 3-Ureidoisobutyrate + H+  (cytosol)
   Genes: ECMP02101712_RS02765

8. DUTP Diphosphatase (DUTPDP), EC 3.6.1.-, 3.6.1.23, 3.6.1.9
   dUTP + H2O => dUMP + H+ + Diphosphate  (cytosol)
   Genes: (ECMP02101712_RS05360 or WP_000976070.1) or (WP_001295291.1 or ECMP02101712_RS08185 or WP_001281927.1)

9. 5-Methylcytosine aminohydrolase (MCSNAH1r), EC 3.5.4.1
   5-Methylcytosine + H2O + H+ => Ammonium + Thymine  (cytosol)
   Genes: WP_001408390.1 or ECMP02101712_RS21550

10. Thymidine Phosphorylase (TMDPP), EC 2.4.2.2, 2.4.2.4
   phosphate + Thymidine <=> 2-Deoxy-D-ribose 1-phosphate + Thymine  (cytosol)
   Genes: ECMP02101712_RS01710 or WP_001412350.1

11. 5-Nucleotidase (UMP) (NTD2), EC 3.1.3.5
   H2O + UMP => phosphate + Uridine  (cytosol)
   Genes: ECMP02101712_RS20845

12. 5-Nucleotidase (dCMP) (NTD3), EC 3.1.3.5, 3.1.3.89
   dCMP + H2O => Deoxycytidine + phosphate  (cytosol)
   Genes: ECMP02101712_RS20845

13. Deoxycytidine Deaminase (DCYTD), EC 3.5.4.5
   Deoxycytidine + H2O + H+ => Deoxyuridine + Ammonium  (cytosol)
   Genes: (ECMP02101712_RS12775 or WP_000553555.1) or ECMP02101712_RS00190

14. 5-Nucleotidase (CMP) (NTD4), EC 3.1.3.5, 3.1.3.91
   CMP + H2O => Cytidine + phosphate  (cytosol)
   Genes: ECMP02101712_RS20845

15. Cytidine Deaminase (CYTD), EC 3.5.4.5
   Cytidine + H2O + H+ => Ammonium + Uridine  (cytosol)
   Genes: (ECMP02101712_RS12775 or WP_000553555.1) or ECMP02101712_RS00190

16. 5-Nucleotidase (dTMP) (NTD5), EC 3.1.3.35, 3.1.3.5, 3.1.3.89
   dTMP + H2O => phosphate + Thymidine  (cytosol)
   Genes: ECMP02101712_RS20845